Pathway: Integrated stress response (ISR) signaling pathway - Streptomyces sp. Go40/10
KEGG pathway stgo04156
Organism: Streptomyces sp. Go40/10 (Prokaryotes > Bacteria > Actinomycetota > Streptomyces)
Projected from a reference pathway through KEGG orthologs, so not all of it need apply to this organism.
Only part of this genome's gene assignments is listed here.
Class: Cellular Processes > Cell growth and death

Genes:
dnaK (KBP30_11100): molecular chaperone DnaK [K04043]
dnaK (KBP30_22050): molecular chaperone DnaK [K04043]
dnaK (KBP30_36820): molecular chaperone DnaK [K04043]
groL (KBP30_17200): chaperonin GroEL [K04077; EC 5.6.1.7]
groL (KBP30_22635): chaperonin GroEL [K04077; EC 5.6.1.7]
KBP30_01800: tRNA Met [K14230]
KBP30_01820: tRNA Met [K14230]
KBP30_15185: tRNA Met [K14230]
KBP30_15195: tRNA Met [K14230]
KBP30_17670: tRNA Met [K14230]
KBP30_19840: tRNA Met [K14230]
KBP30_27280: tRNA Met [K14230]
KBP30_35715: tRNA Met [K14230]
